One subsystem of genome-scale metabolic model for Pseudomonas aeruginosa PAO1 (medeirosfilho1/Integration-paeruginosa), a genome-scale metabolic model of Pseudomonas aeruginosa PAO1: 31 reactions and 52 genes.

- H2O + NAD + 4-Oxobutanoate -> NADH + Succinate + 2 H+ in the cytosol. Succinate-semialdehyde:NAD+ oxidoreductase (EC 1.2.1.16, 1.2.1.24), encoded by gabD. PROTEIN_ASSOCIATION: GabD
PROTEIN_CLASS: 1.2.1.16
SOURCE: iMO1056
DGR: -9.8
DGR_ERROR: 1.18
KEGG: R00713
METACYC: RXN0-5293.c.metaexp.NAD_NADH|SUCCINATE-SEMIALDEHYDE-DEHYDROGENASE-RXN.c
BIGG: SSALx
IMO1056: SSALx
KEGG_PATHWAY: Alanine, aspartate and glutamate metabolism|Tyrosine metabolism|Butanoate metabolism
METACYC_PATHWAY: 4-Aminobutyraye-Degradation|4AMINOBUTMETAB-PWY|AMINE-DEG|ARGDEG-PWY|ARGININE-DEG|Amino-Acid-Degradation|Degradation|GLUDEG-I-PWY|GLUTAMATE-DEG|ORNARGDEG-PWY|PWY-4321|PWY-6473|PWY-6535|PWY-6536
MODELSEED_PATHWAY: Scenario:Gamma-aminobutyrate (GABA) shunt/Aminobutanal to S
- H2O + NADP + 4-Oxobutanoate -> NADPH + Succinate + 2 H+ in the cytosol. Succinate-semialdehyde:NADP+ oxidoreductase (EC 1.2.1.16, 1.2.1.79), encoded by gabD. PROTEIN_ASSOCIATION: GabD
PROTEIN_CLASS: 1.2.1.16|1.2.1.79
SOURCE: iMO1056|Opt208964
DGR: -9.8
DGR_ERROR: 1.18
KEGG: R00714
METACYC: RXN0-5293.c.metaexp.NADP_NADPH|SUCCSEMIALDDEHYDROG-RXN.c
BIGG: SSALy|SSALyr|YBR006W
IMO1056: SSALy
KEGG_PATHWAY: Alanine, aspartate and glutamate metabolism|Tyrosine metabolism|Butanoate metabolism
METACYC_PATHWAY: 3-HYDROXYPHENYLACETATE-DEGRADATION-PWY|4-Aminobutyraye-Degradation|4AMINOBUTMETAB-PWY|AMINE-DEG|ARGDEG-PWY|ARGININE-DEG|AROMATIC-COMPOUNDS-DEGRADATION|Amino-Acid-Degradation|Degradation|Energy-Metabolism|GLUTAMATE-DEG|Nicotine-Degradation|ORNARGDEG-PWY
- H2O + FAD + L-Proline -> L-Glutamate5-semialdehyde + FADH2 in the cytosol. Proline dehydrogenase, encoded by putA. PROTEIN_ASSOCIATION: PutA
PROTEIN_CLASS: 1.2.1.88
SOURCE: iMO1056
DGR: -1.013
DGR_ERROR: 1.75342
KEGG: null
METACYC: null
BIGG: null
IMO1056: PUTA
KEGG_PATHWAY: null
METACYC_PATHWAY: null
MODELSEED_PATHWAY: null
REFERENCES: null
- ADP + Phosphate + 2 H+ + Carbamoylphosphate -> H2O + ATP + CO2 + NH3 in the cytosol. Carbamate kinase (EC 6.3.4.16, 6.3.4.16-), encoded by arcC. PROTEIN_ASSOCIATION: ArcC
PROTEIN_CLASS: 2.7.2.2
SOURCE: Curation
DGR: -16.91
DGR_ERROR: 1.16
KEGG: R00149
METACYC: 6.3.4.16-RXN.c
BIGG: null
IMO1056: null
KEGG_PATHWAY: Alanine, aspartate and glutamate metabolism|Arginine and proline metabolism|Nitrogen metabolism
METACYC_PATHWAY: Amino-Acid-Biosynthesis|Biosynthesis|Citrulline-Biosynthesis|Degradation|IND-AMINO-ACID-SYN|NITROGEN-DEG|Noncarbon-Nutrients|Other-Amino-Acid-Biosynthesis|PWY-4984|PWY-5004
MODELSEED_PATHWAY: null
REFERENCES: null
- H2O + NAD + 3-aminopropanaldehyde -> NADH + H+ + beta-Alanine in the cytosol. 3-Aminopropanaldehyde dehydrogenase (cytoplasm), encoded by (PA0219) or (PA0366) or (PA0747) or (PA1027) or (PA1601) or (PA2125) or (PA2217) or (PA2378) or (PA3504) or (PA4073) or (PA4189) or (PA4899) or (PA5312). PROTEIN_ASSOCIATION: PA0219 or PA0366 or PA0747 or PA1027 or PA1601 or PA2125 or PA2217 or PA2378 or PA3504 or PA4073 or PA4189 or PA4899 or PA53122
PROTEIN_CLASS: 1.2.1.3
SOURCE: iMO1056
DGR: null
DGR_ERROR: 2
KEGG: null
METACYC: null
BIGG: null
IMO1056: 3AMPADH
KEGG_PATHWAY: null
METACYC_PATHWAY: null
MODELSEED_PATHWAY: null
REFERENCES: null
- 2-Oxoglutarate + beta-Alanine <-> L-Glutamate + 3-Oxopropanoate in the cytosol. 3-Aminopropanoate:2-oxoglutarate aminotransferase (EC 2.6.1.19, 2.6.1.55), encoded by PA0266. PROTEIN_ASSOCIATION: GabT
PROTEIN_CLASS: 2.6.1.19
SOURCE: Curation
DGR: -1
DGR_ERROR: 0.35
KEGG: R00908
METACYC: RXN-2901.c
BIGG: null
IMO1056: null
KEGG_PATHWAY: beta-Alanine metabolism|Propanoate metabolism
METACYC_PATHWAY: Amino-Acid-Degradation|BETA-ALA-DEGRADATION-I-PWY|Beta-Alanine-Degradation|Degradation
MODELSEED_PATHWAY: null
REFERENCES: null
- H2O + NAD + L-Glutamate -> NADH + NH3 + 2-Oxoglutarate + H+ in the cytosol. L-Glutamate:NAD+ oxidoreductase (deaminating) (EC 1.4.1.2, 1.4.1.3, 1.4.1.4), encoded by gdhB. PROTEIN_ASSOCIATION: GdhB
PROTEIN_CLASS: 1.4.1.2
SOURCE: Opt208964
DGR: 8.69
DGR_ERROR: 1.31
KEGG: R00243
METACYC: GLUTAMATE-DEHYDROGENASE-NADP+-RXN.c.metaexp.NAD_NADH|GLUTAMATE-DEHYDROGENASE-RXN.c
BIGG: GDH2
IMO1056: null
KEGG_PATHWAY: Alanine, aspartate and glutamate metabolism|Arginine and proline metabolism|Taurine and hypotaurine metabolism|D-Glutamine and D-glutamate metabolism|Nitrogen metabolism
METACYC_PATHWAY: 4-Aminobutyraye-Degradation|ALACAT2-PWY|ALANINE-DEG|AMINE-DEG|ARGININE-SYN|ARGININE-SYN4-PWY|Amino-Acid-Biosynthesis|Amino-Acid-Degradation|Biosynthesis|Degradation|Energy-Meta
- NADPH + 2-Oxoglutarate + L-Glutamine + H+ -> NADP + 2 L-Glutamate in the cytosol. L-Glutamate:NADP+ oxidoreductase (transaminating) (EC 1.4.1.13), encoded by (PA0440 and gltB) or (gltD and gltB). PROTEIN_ASSOCIATION: (PA0440 or GltD) and GltB
PROTEIN_CLASS: 1.4.1.13
SOURCE: iMO1056|Opt208964
DGR: 13.41
DGR_ERROR: 1.25
KEGG: R00114
METACYC: GLUTAMATESYN-RXN.c
BIGG: GLUSy
IMO1056: GLUSy
KEGG_PATHWAY: Alanine, aspartate and glutamate metabolism|Nitrogen metabolism
METACYC_PATHWAY: AMMASSIM-PWY|Amino-Acid-Biosynthesis|Amino-Acid-Degradation|Ammonia-Assimilation|Biosynthesis|Degradation|GLUTAMATE-SYN|GLUTAMINE-DEG|GLUTAMINE-SYN|GLUTAMINEFUM-PWY|GLUTSYN-PWY|IND-AMINO-ACID-SYN|Metabolic-Clusters|NITROGEN-DEG|Noncarbon-Nutrients|PWY-5505
MODELSEED_PATHWAY: Scenario:Glutamine, Glutamate, Aspart
- H2O + NADP + L-Glutamate <-> NADPH + NH3 + 2-Oxoglutarate + H+ in the cytosol. L-Glutamate:NADP+ oxidoreductase (deaminating) (EC 1.4.1.3, 1.4.1.4), encoded by (PA0440) or (gdhA) or (gltD and gltB). PROTEIN_ASSOCIATION: PA0440 or GdhA or (GltD and GltB)
PROTEIN_CLASS: 1.4.1.4|1.4.1.13|1.4.1.14
SOURCE: iMO1056|Opt208964
DGR: 8.69
DGR_ERROR: 1.31
KEGG: R00248
METACYC: GLUTAMATE-DEHYDROGENASE-NADP+-RXN.c.metaexp.NADP_NADPH|GLUTDEHYD-RXN.c
BIGG: GDH1|GDH3
IMO1056: GLUDy
KEGG_PATHWAY: Alanine, aspartate and glutamate metabolism|Arginine and proline metabolism|D-Glutamine and D-glutamate metabolism|Nitrogen metabolism
METACYC_PATHWAY: ARGININE-SYN|ARGININE-SYN4-PWY|Amino-Acid-Biosynthesis|Amino-Acid-Degradation|Biosynthesis|Degradation|Energy-Metabolism|GLUTAMATE-DEG|GLUTAMATE-SYN|GLUTAMATE-SYN
- Pyruvate + L-Glutamate <-> 2-Oxoglutarate + L-Alanine in the cytosol. L-Alanine:2-oxoglutarate aminotransferase (EC 2.6.1.2), encoded by PA2828. PROTEIN_ASSOCIATION: PA2828
PROTEIN_CLASS: 2.6.1.2
SOURCE: iMO1056
DGR: 0
DGR_ERROR: 2
KEGG: R00258
METACYC: ALANINE-AMINOTRANSFERASE-RXN.c
BIGG: ALATA_L|YDR111C
IMO1056: ALATA_L
KEGG_PATHWAY: Alanine, aspartate and glutamate metabolism|Carbon fixation in photosynthetic organisms
METACYC_PATHWAY: ALACAT2-PWY|ALANINE-DEG|ALANINE-DEG3-PWY|ALANINE-SYN|ALANINE-SYN2-PWY|Amino-Acid-Biosynthesis|Amino-Acid-Degradation|Biosynthesis|Degradation|Energy-Metabolism|Fermentation|IND-AMINO-ACID-SYN|PROPFERM-PWY|PWY-5096|PWY-6146|PWY0-1061|Pyruvate-Degradation
MODELSEED_PATHWAY: Scenario:Alanine biosynthesis
- L-Glutamate + Oxaloacetate <-> 2-Oxoglutarate + L-Aspartate in the cytosol. L-Aspartate:2-oxoglutarate aminotransferase (EC 2.6.1.1), encoded by (PA1654) or (aruH) or (PA5283). PROTEIN_ASSOCIATION: PA1654 or PA5283 or AruH
PROTEIN_CLASS: 2.6.1.1
SOURCE: iMO1056|Opt208964
DGR: 0
DGR_ERROR: 2
KEGG: R00355
METACYC: ASPAMINOTRANS-RXN.c
BIGG: AAT2_1|ASPTA|ASPTA1|ASPTA1r
IMO1056: ASPTA1
KEGG_PATHWAY: Alanine, aspartate and glutamate metabolism|Carbon fixation in photosynthetic organisms
METACYC_PATHWAY: ASPARTATE-DEG|ASPARTATE-DEG1-PWY|ASPARTATE-SYN|ASPARTATESYN-PWY|ASPASN-PWY|Amino-Acid-Biosynthesis|Amino-Acid-Degradation|Biosynthesis|Degradation|Energy-Metabolism|GLUTAMATE-DEG|GLUTDEG-PWY|IND-AMINO-ACID-SYN|ISOLEUCINE-SYN|MALATE-ASPARTATE-SHUTTLE-PWY|METHIONINE-SYN|Metab
- L-Glutamate + 4-Oxobutanoate <-> 2-Oxoglutarate + GABA in the cytosol. 4-Aminobutanoate:2-oxoglutarate aminotransferase (EC 2.6.1.19), encoded by PA0266. PROTEIN_ASSOCIATION: GabT
PROTEIN_CLASS: 2.6.1.19
SOURCE: iMO1056|Opt208964
DGR: -1
DGR_ERROR: 0.35
KEGG: R01648
METACYC: GABATRANSAM-RXN.c
BIGG: ABTA|ABTAr|UGA1
IMO1056: ABTA
KEGG_PATHWAY: Alanine, aspartate and glutamate metabolism|Butanoate metabolism
METACYC_PATHWAY: 4-Aminobutyraye-Degradation|4AMINOBUTMETAB-PWY|AMINE-DEG|ARGDEG-PWY|ARGININE-DEG|Amino-Acid-Degradation|Degradation|GLUDEG-I-PWY|GLUTAMATE-DEG|Nicotine-Degradation|ORNARGDEG-PWY|Other-Degradation|P181-PWY|PWY-4321|PWY-5022|PWY-6535|PWY-6536|PWY-6537|PWY3O-210
MODELSEED_PATHWAY: Scenario:Gamma-aminobutyrate (GABA) shunt/Aminobu
- 2-Oxoglutarate + delta-aminovalerate -> L-Glutamate + 2 H+ + 5-Oxopentanoate in the cytosol. delta-aminovalerate aminotransferase, encoded by PA0266. PROTEIN_ASSOCIATION: GabT
PROTEIN_CLASS: 2.6.1.19
SOURCE: iMO1056
DGR: null
DGR_ERROR: 2
KEGG: null
METACYC: null
BIGG: null
IMO1056: 25DOPs
KEGG_PATHWAY: null
METACYC_PATHWAY: null
MODELSEED_PATHWAY: null
REFERENCES: null
- ATP + NH3 + L-Glutamate -> ADP + Phosphate + L-Glutamine + H+ in the cytosol. L-Glutamate:ammonia ligase (ADP-forming) (EC 6.3.1.2), encoded by (spuI) or (spuB) or (PA1566) or (PA2040) or (PA3356) or (glnA) or (PA5508) or (PA5522). PROTEIN_ASSOCIATION: SpuI or SpuB or PA1566 or PA2040 or PA3356 or GlnA or PA5508 or PA5522
PROTEIN_CLASS: 6.3.1.2
SOURCE: iMO1056|Opt208964
DGR: -2.09
DGR_ERROR: 0.89
KEGG: R00253
METACYC: GLUTAMINESYN-RXN.c
BIGG: GLN1|GLNS_i
IMO1056: GLNS_i
KEGG_PATHWAY: Alanine, aspartate and glutamate metabolism|Arginine and proline metabolism|Glyoxylate and dicarboxylate metabolism|Nitrogen metabolism
METACYC_PATHWAY: AMMASSIM-PWY|Amino-Acid-Biosynthesis|Ammonia-Assimilation|Biosynthesis|Degradation|GLNSYN-PWY|GLUTAMATE-SYN|GLUTAMINE-SYN|IND-AMINO-ACID-SYN|Metabolic-Clusters|NITROGEN-DEG|Nitrate-Reduction
- H2O + ATP + L-Aspartate + L-Glutamine -> PPi + AMP + L-Glutamate + L-Asparagine in the cytosol. L-aspartate:L-glutamine amido-ligase (AMP-forming) (EC 6.3.5.4), encoded by (phzH) or (PA2084) or (PA3459). PROTEIN_ASSOCIATION: PA2084 or PA3459 or PhzH
PROTEIN_CLASS: 6.3.5.4
SOURCE: iMO1056|Opt208964
DGR: -27.3
DGR_ERROR: 0.75
KEGG: R00578
METACYC: ASNSYNB-RXN.c
BIGG: ASN1|ASN2|ASNS1
IMO1056: ASNS1
KEGG_PATHWAY: Alanine, aspartate and glutamate metabolism|Nitrogen metabolism
METACYC_PATHWAY: ASPARAGINE-BIOSYNTHESIS|ASPARAGINE-SYN|Amino-Acid-Biosynthesis|Biosynthesis|IND-AMINO-ACID-SYN|PWY0-1325
MODELSEED_PATHWAY: Scenario:Glutamine, Glutamate, Aspartate and Asparagine Biosynthesis/Oxaloacetate to Aspartate;Scenario:Glutamine, Glutamate, Aspartate and Asparagine Biosynthesis/Glutamate racemase;Sce
- H2O + L-Asparagine -> NH3 + L-Aspartate in the cytosol. L-Asparagine amidohydrolase (cytoplasm) (EC 3.5.1.1, 3.5.1.38), encoded by ansA. PROTEIN_ASSOCIATION: AnsA
PROTEIN_CLASS: 3.5.1.1|3.5.1.38
SOURCE: iMO1056|Opt208964
DGR: -4.72
DGR_ERROR: 0.88
KEGG: R00485
METACYC: ASPARAGHYD-RXN.c
BIGG: ASP1|ASP31|ASP32|ASP33|ASP34
IMO1056: ASNN
KEGG_PATHWAY: Alanine, aspartate and glutamate metabolism|Cyanoamino acid metabolism|Nitrogen metabolism
METACYC_PATHWAY: ASPARAGINE-DEG|ASPARAGINE-DEG1-PWY|ASPASN-PWY|Amino-Acid-Biosynthesis|Amino-Acid-Degradation|Biosynthesis|Degradation|Metabolic-Clusters
MODELSEED_PATHWAY: Scenario:Glutamine, Glutamate, Aspartate and Asparagine Biosynthesis/Oxaloacetate to Aspartate;Scenario:Glutamine, Glutamat
- H2O + O2 + L-Aspartate -> NH3 + H2O2 + Oxaloacetate in the cytosol. L-Aspartic acid:oxygen oxidoreductase (deaminating) (EC 1.4.3.16, 1.4.3.2), encoded by nadB. PROTEIN_ASSOCIATION: NadB
PROTEIN_CLASS: 1.4.3.16
SOURCE: Opt208964
DGR: -23.02
DGR_ERROR: 1.06
KEGG: R00357
METACYC: L-ASPARTATE-OXIDASE-RXN.c
BIGG: ASPO7
IMO1056: null
KEGG_PATHWAY: Alanine, aspartate and glutamate metabolism
METACYC_PATHWAY: null
MODELSEED_PATHWAY: null
REFERENCES: null
- O2 + L-Aspartate -> H2O2 + H+ + Iminoaspartate in the cytosol. L-aspartate oxidase (EC 1.4.3.16), encoded by nadB. PROTEIN_ASSOCIATION: NadB
PROTEIN_CLASS: 1.4.3.16
SOURCE: iMO1056|Opt208964
DGR: -53.35
DGR_ERROR: 1.83
KEGG: R00481
METACYC: L-ASPARTATE-OXID-RXN.c
BIGG: ASPO6
IMO1056: ASPO6
KEGG_PATHWAY: Nicotinate and nicotinamide metabolism
METACYC_PATHWAY: ALKALOIDS-SYN|Biosynthesis|Cofactor-Biosynthesis|N-CONTAINING-SECONDARY-CMPD-SYN|NAD-Metabolism|NAD-SYN|PWY-5316|PWY0-781|PYRIDNUCSYN-PWY|PYRROLIDINE-ALKALOIDS|SECONDARY-METABOLITE-BIOSYNTHESIS
MODELSEED_PATHWAY: Scenario:NAD and NADP cofactor biosynthesis global/Nicotinamide and PRPP to NAD;Scenario:NAD and NADP cofactor biosynthesis global/Nicotinate
- L-Aspartate -> NH3 + Fumarate in the cytosol. L-Aspartate ammonia-lyase (EC 3.5.1.38, 4.3.1.1), encoded by aspA. PROTEIN_ASSOCIATION: AspA
PROTEIN_CLASS: 4.3.1.1
SOURCE: iMO1056|Opt208964
DGR: 3.08
DGR_ERROR: 0.89
KEGG: R00490
METACYC: ASPARTASE-RXN.c
BIGG: null
IMO1056: ASPT
KEGG_PATHWAY: Alanine, aspartate and glutamate metabolism|Nitrogen metabolism
METACYC_PATHWAY: ASPARTATE-SYN|ASPASN-PWY|Amino-Acid-Biosynthesis|Amino-Acid-Degradation|Biosynthesis|Degradation|GLUTAMATE-DEG|GLUTDEG-PWY|IND-AMINO-ACID-SYN|Metabolic-Clusters
MODELSEED_PATHWAY: Scenario:Glutamine, Glutamate, Aspartate and Asparagine Biosynthesis/Oxaloacetate to Aspartate;Scenario:Glutamine, Glutamate, Aspartate and Asparagine Biosynthes
- ATP + L-Aspartate + Citrulline -> PPi + AMP + L-Argininosuccinate in the cytosol. L-Citrulline:L-aspartate ligase (AMP-forming) (EC 6.3.4.5), encoded by argG. PROTEIN_ASSOCIATION: ArgG
PROTEIN_CLASS: 6.3.4.5
SOURCE: iMO1056|Opt208964
DGR: -19.18
DGR_ERROR: 1.78
KEGG: R01954
METACYC: ARGSUCCINSYN-RXN.c
BIGG: null
IMO1056: ARGSS
KEGG_PATHWAY: Alanine, aspartate and glutamate metabolism|Arginine and proline metabolism
METACYC_PATHWAY: ARG+POLYAMINE-SYN|ARGININE-DEG|ARGININE-SYN|ARGININE-SYN4-PWY|ARGSYN-PWY|ARGSYNBSUB-PWY|Amino-Acid-Biosynthesis|Amino-Acid-Degradation|Biosynthesis|Citrulline-Biosynthesis|Degradation|IND-AMINO-ACID-SYN|Metabolic-Regulators|NITROGEN-DEG|Nitric-Oxide-Biosynthesis|Noncarbon-Nutrients|Other-Amino-Acid-Biosynthesis|PWY-4983|P
- FAD + L-Aspartate + Glycerone-phosphate -> 2 H2O + Phosphate + 2 H+ + FADH2 + Quinolinate in the cytosol. L-aspartate oxidase, encoded by nadB. PROTEIN_ASSOCIATION: NadB
PROTEIN_CLASS: 1.4.3.16
SOURCE: iMO1056
DGR: -36.578
DGR_ERROR: 2.1627
KEGG: null
METACYC: null
BIGG: null
IMO1056: ASPO8
KEGG_PATHWAY: null
METACYC_PATHWAY: null
MODELSEED_PATHWAY: null
REFERENCES: null
- ATP + NH3 + L-Aspartate -> PPi + AMP + L-Asparagine in the cytosol. L-Aspartate:ammonia ligase (AMP-forming) (EC 6.3.1.1, 6.3.5.4), encoded by PA2084. PROTEIN_ASSOCIATION: PA2084
PROTEIN_CLASS: 6.3.1.1
SOURCE: Curation
DGR: -22.58
DGR_ERROR: 0.91
KEGG: R00483
METACYC: ASNSYNA-RXN.c
BIGG: null
IMO1056: null
KEGG_PATHWAY: Alanine, aspartate and glutamate metabolism|Cyanoamino acid metabolism|Nitrogen metabolism
METACYC_PATHWAY: ASPARAGINE-SYN|ASPARAGINESYN-PWY|ASPASN-PWY|Amino-Acid-Biosynthesis|Biosynthesis|IND-AMINO-ACID-SYN|Metabolic-Clusters|PWY0-1325
MODELSEED_PATHWAY: Scenario:Glutamine, Glutamate, Aspartate and Asparagine Biosynthesis/Oxaloacetate to Aspartate;Scenario:Glutamine, Glutamate, Aspartate and Asparagine Biosynthesis/Glutamate
- L-Glutamine + D-fructose-6-phosphate -> L-Glutamate + D-Glucosamine phosphate in the cytosol. L-Glutamine:D-fructose-6-phosphate aminotransferase (hexose (EC 2.6.1.16), encoded by (PA3759) or (glmS). PROTEIN_ASSOCIATION: PA3759 or GlmS
PROTEIN_CLASS: 2.6.1.16
SOURCE: iMO1056|Opt208964
DGR: -6.3
DGR_ERROR: 0.84
KEGG: R00768
METACYC: null
BIGG: GF6PTA|GF6PTAr|GFA1
IMO1056: GF6PTA
KEGG_PATHWAY: Alanine, aspartate and glutamate metabolism|Amino sugar and nucleotide sugar metabolism
METACYC_PATHWAY: null
MODELSEED_PATHWAY: Scenario:Sialic Acid Metabolism/N acetylneuraminate to CMP N acetylneuraminate;Scenario:UDP-N-acetylmuramate from Fructose-6-phosphate Biosynthesis/UDP N acetylglucosamine to UDP N acetylmuramate;Scenario:Sialic Acid Metabolism/Fructose6P to UDP N acetylglucosamine;Scenario:S
- H2O + L-Glutamine -> NH3 + L-Glutamate in the cytosol. L-Glutamine amidohydrolase (EC 3.5.1.2, 3.5.1.38, 6.3.5.4), encoded by PA1638. PROTEIN_ASSOCIATION: PA1638
PROTEIN_CLASS: 3.5.1.2
SOURCE: iMO1056|Opt208964
DGR: -4.72
DGR_ERROR: 0.88
KEGG: R00256
METACYC: GLUTAMIN-RXN.c|GLUTAMINASE-ASPARAGIN-ASE-RXN.c
BIGG: U42|U43
IMO1056: GLUN
KEGG_PATHWAY: Alanine, aspartate and glutamate metabolism|Arginine and proline metabolism|D-Glutamine and D-glutamate metabolism|Nitrogen metabolism
METACYC_PATHWAY: Amino-Acid-Biosynthesis|Amino-Acid-Degradation|Biosynthesis|CITRULBIO-PWY|Citrulline-Biosynthesis|Degradation|GLUTAMINDEG-PWY|GLUTAMINE-DEG|IND-AMINO-ACID-SYN|Other-Amino-Acid-Biosynthesis|PWY-5004
MODELSEED_PATHWAY: Scenario:Gamma-a
- L-Alanine <-> D-Alanine in the cytosol. L-Alanine racemase (EC 5.1.1.1), encoded by (alr) or (dadX). PROTEIN_ASSOCIATION: Alr or DadX
PROTEIN_CLASS: 5.1.1.1
SOURCE: iMO1056|Opt208964
DGR: 0
DGR_ERROR: 2
KEGG: R00401
METACYC: ALARACECAT-RXN.c
BIGG: ALAR|ALARi
IMO1056: ALAR|ALARi
KEGG_PATHWAY: D-Alanine metabolism
METACYC_PATHWAY: ALADEG-PWY|ALANINE-DEG|ALANINE-SYN|ALANINE-VALINESYN-PWY|Amino-Acid-Biosynthesis|Amino-Acid-Degradation|Biosynthesis|Degradation|IND-AMINO-ACID-SYN|PWY0-1061
MODELSEED_PATHWAY: Scenario:Pyruvate Alanine Serine Interconversions/Pyruvate to D Alanine;Scenario:Alanine biosynthesis/Pyruvate to L Alanine;Scenario:Pyruvate Alanine Serine Interconversions/beta Alanine to Mal
- ATP + 2 D-Alanine -> ADP + Phosphate + H+ + Ala-Ala in the cytosol. D-AlanineD-Alanine ligase (ADP-forming) (EC 6.3.2.4), encoded by (ddlA) or (ddlB). PROTEIN_ASSOCIATION: DdlA or DdlB
PROTEIN_CLASS: 6.3.2.4
SOURCE: Opt208964
DGR: -6.35
DGR_ERROR: 0.86
KEGG: R01150
METACYC: DALADALALIG-RXN.c
BIGG: ALAALA|ALAALAr
IMO1056: ALAALA
KEGG_PATHWAY: D-Alanine metabolism|Peptidoglycan biosynthesis
METACYC_PATHWAY: Acetylmuramoyl-Pentapeptide-Biosynthesis|Antibiotic-Resistance|Biosynthesis|Cell-Structure-Biosynthesis|Cell-Wall-Biosynthesis|Detoxification|PEPTIDOGLYCANSYN-PWY|PWY-5265|PWY-6385|PWY-6386|PWY-6387|PWY-6470|PWY-6471|Peptidoglycan-Biosynthesis
MODELSEED_PATHWAY: Scenario:Peptidoglycan Biosynthesis 2/UDP N acetylglucosamine to UDP N acetylmu
- NAD + CoA + 3-Oxopropanoate -> NADH + CO2 + Acetyl-CoA in the cytosol. 3-Oxopropanoate:NAD+ oxidoreductase (decarboxylating) (cytoplasm) (EC 1.2.1.18, 1.2.1.27), encoded by (PA0130) or (PA0747) or (mmsA). PROTEIN_ASSOCIATION: PA0130 or PA0747 or MmsA
PROTEIN_CLASS: 1.2.1.18
SOURCE: iMO1056|Opt208964
DGR: -8.95
DGR_ERROR: 1.61
KEGG: R00705
METACYC: RXN-2902.c|RXN-9958.c.metaexp.NAD_NADH
BIGG: MMSAD3
IMO1056: MMSAD3
KEGG_PATHWAY: beta-Alanine metabolism|Inositol phosphate metabolism|Propanoate metabolism
METACYC_PATHWAY: Amino-Acid-Degradation|BETA-ALA-DEGRADATION-I-PWY|Beta-Alanine-Degradation|CARBOXYLATES-DEG|Degradation|P562-PWY|PWY-1781|PWY-6373|SECONDARY-METABOLITE-DEGRADATION|SUGAR-ALCOHOLS-DEG|Sugar-Derivatives
MODELSEED_PATHWAY: Scenario:Inositol catabolism/Inositol1P to Glucuronate;Scena
- H2O + L-Asparagine -> NH3 + L-Aspartate in the periplasm. L-Asparagine amidohydrolase (periplasm), encoded by ansB. PROTEIN_ASSOCIATION: AnsB
PROTEIN_CLASS: 3.5.1.1|3.5.1.38
SOURCE: Curation
DGR: null
DGR_ERROR: null
KEGG: R00485
METACYC: null
BIGG: null
IMO1056: null
KEGG_PATHWAY: null
METACYC_PATHWAY: null
MODELSEED_PATHWAY: null
REFERENCES: null
- H2O + L-Glutamine -> NH3 + L-Glutamate in the periplasm. L-Glutamine amidohydrolase (periplasm), encoded by ansB. PROTEIN_ASSOCIATION: AnsB
PROTEIN_CLASS: 3.5.1.38
SOURCE: Curation
DGR: null
DGR_ERROR: null
KEGG: R00256
METACYC: null
BIGG: null
IMO1056: null
KEGG_PATHWAY: null
METACYC_PATHWAY: null
MODELSEED_PATHWAY: null
REFERENCES: null
- (2S)-1-amino-1-oxopropan-2-aminium -> H2O + L-Alanine in the cytosol. Alaninamide lyase, encoded by PA3598. PROTEIN_ASSOCIATION: PA3598
PROTEIN_CLASS: 3.5.1.100
SOURCE: Curation
DGR: -2.9030107
DGR_ERROR: 1
KEGG: null
METACYC: null
BIGG: null
IMO1056: null
KEGG_PATHWAY: null
METACYC_PATHWAY: null
MODELSEED_PATHWAY: null
REFERENCES: null
- H2O + D-Asparagine -> NH3 + D-Aspartate in the cytosol. D-asparagine amidohydrolase, encoded by PA1638. PMID 663903. PROTEIN_ASSOCIATION: PA1638
PROTEIN_CLASS: 3.5.1.2
SOURCE: Curation
DGR: -4.297142
DGR_ERROR: null
KEGG: null
METACYC: null
BIGG: null
IMO1056: null
KEGG_PATHWAY: null
METACYC_PATHWAY: null
MODELSEED_PATHWAY: null
REFERENCES: PMID:663903

Subsystem: Alanine, aspartate and glutamate metabolism